Zea_mays_SEED_model (dengxiao01/model_contorl): Glutathione metabolism
Organism: Zea mays
7 reactions.
The model file names no subsystems; reactions are grouped by the subsystem or pathway that their identifiers have in BiGG, VMH, KEGG or MetaCyc, so a group may be only a fragment of its pathway.

1. glutathione:NADP+ oxidoreductase (rxn00086_c0), EC 1.6.4.2, 1.8.1.7
   NADP + 2 GSH <=> NADPH + H+ + Oxidized glutathione  (cytosol_0)
   Genes: unknown gene

2. glutathione:NADP+ oxidoreductase (rxn00086_d0), EC 1.6.4.2, 1.8.1.7
   NADP + 2 GSH <=> NADPH + H+ + Oxidized glutathione  (stroma_0)
   Genes: unknown gene

3. glutathione:NADP+ oxidoreductase (rxn00086_m0), EC 1.6.4.2, 1.8.1.7
   NADP + 2 GSH <=> NADPH + H+ + Oxidized glutathione  (mitochondria_0)
   Genes: unknown gene

4. Isocitrate NADP plus oxidoreductase decarboxylating (rxn15022_c0), EC 1.1.1.42
   NADP + D-threo-Isocitric acid => NADPH + CO2 + 2-Oxoglutarate  (cytosol_0)
   Genes: unknown gene

5. Isocitrate NADP plus oxidoreductase decarboxylating d0 (rxn15022_d0), EC 1.1.1.42
   NADP + D-threo-Isocitric acid => NADPH + CO2 + 2-Oxoglutarate  (stroma_0)
   Genes: unknown gene

6. Isocitrate NADP plus oxidoreductase decarboxylating m0 (rxn15022_m0), EC 1.1.1.42
   NADP + D-threo-Isocitric acid => NADPH + CO2 + 2-Oxoglutarate  (mitochondria_0)
   Genes: unknown gene

7. Isocitrate NADP plus oxidoreductase decarboxylating x0 (rxn15022_x0), EC 1.1.1.42
   NADP + D-threo-Isocitric acid => NADPH + CO2 + 2-Oxoglutarate  (peroxisome_0)
   Genes: unknown gene